One subsystem of 837.83 (emmamglass/PATHGENN), a genome-scale metabolic model of Porphyromonas gingivalis: 6 reactions and 10 genes.
The model file names no subsystems; reactions are grouped by the subsystem or pathway that their identifiers have in BiGG, VMH, KEGG or MetaCyc, so a group may be only a fragment of its pathway.
Gene identifiers with a prefix, such as lagg:B0E33_10030, appear to be sequence matches in KEGG and can belong to other species.

reaction | equation | compartment | EC | gene rule | PMID
2-phenylacetamide amidohydrolase | 2-Phenylacetamide + H2O + H+ ⇌ PACT + NH3 | cytosol | 3.5.1.4 | lagg:B0E33_10030 or vei:Veis_0353 | -
Phenylacetate-Coa Ligase | ATP + CoA + PACT → PPi + AMP + 2 H+ + Phenylacetyl-CoA | cytosol | 6.2.1.30 | dwd:DSCW_47150 or dba:Dbac_1405 or pgi:PG_0111 | -
Phenylacetyl-Coa:Oxygen Oxidoreductase (1,2-Epoxidizing) | Phenylacetyl-CoA + NADPH + O2 + H+ → 2-(1,2-Epoxy-1,2-dihydrophenyl)acetyl-CoA + H2O + NADP | cytosol | 1.14.13.149 | rti:DC20_18155 | -
Phenylalanine Transaminase | Phenylpyruvate + L-Glutamate ⇌ L-Phenylalanine + 2-Oxoglutarate | cytosol | 2.6.1.1, 2.6.1.5, 2.6.1.57 | mdv:C5Q96_00430 or metz:METMT2_0222 | -
Caffeoyl-CoA O-methyltransferase | Caffeoyl-CoA + S-Adenosyl-L-methionine ⇌ Feruloyl-CoA + S-Adenosyl-homocysteine + H+ | cytosol | 2.1.1.104 | pgt:PGTDC60_0570 | -
3-Hydroxyadipyl-Coa Dehydrogenase | (3S)-3-Hydroxyadipyl-CoA + NAD ⇌ 3-Oxoadipyl-CoA + NADH + H+ | cytosol | 1.1.1.157, 1.1.1.35 | pgi:PG_1080 | -

Genes: lagg:B0E33_10030, vei:Veis_0353, mdv:C5Q96_00430, metz:METMT2_0222, rti:DC20_18155, pgt:PGTDC60_0570, dwd:DSCW_47150, dba:Dbac_1405, pgi:PG_0111, pgi:PG_1080

Subsystem: Phenylalanine metabolism